# De Novo Triacylglycerol Biosynthesis TG(20:2(11Z,14Z)/22:5(7Z,10Z,13Z,16Z,19Z)/24:0) (SMP0067836, PW068846)

Organism: Mus musculus
Category: Metabolite Pathway / Metabolic

## Description
A triglyceride (TG, triacylglycerol, TAG, or triacylglyceride) is an ester derived from glycerol and three fatty acids. Triglycerides are the main constituents of body fat in humans and other animals, as well as vegetable fat. They are also present in the blood to enable the bidirectional transference of adipose fat and blood glucose from the liver, and are a major component of human skin oils (Wikipedia). De novo biosynthesis of triglycerides is also known as the phosphatidic acid pathway, and it is mainly associated with the liver and adipose tissue. All membrane-localized enzymes are coloured dark green in the image. First, dihydroxyacetone phosphate (or glycerone phosphate) from glycolysis is used by the cytosolic enzyme glycerol-3-phosphate dehydrogenase [NAD(+)] to synthesize sn-glycerol 3-phosphate. Second, the mitochondrial outer membrane enzyme glycerol-3-phosphate acyltransferase esterifies an acyl-group to the sn-1 position of sn-glycerol 3-phosphate to form 1-acyl-sn-glycerol 3-phosphate (lysophosphatidic acid or LPA). The next three steps are localized to the endoplasmic reticulum membrane. The enzyme 1-acyl-sn-glycerol-3-phosphate acyltransferase converts LPA into phosphatidic acid (1,2-diacyl-sn-glycerol 3-phosphate) by esterifying an acyl-group to the sn-2 position of the glycerol backbone. Next, magnesium-dependent phosphatidate phosphatase catalyzes the conversion of phosphatidic acid into diacylglycerol. Last, the enzyme diacylglycerol O-acyltransferase synthesizes triacylglycerol from diacylglycerol and a fatty acyl-CoA.

## Steps
1. NADH + Dihydroxyacetone phosphate + Hydrogen Ion => NAD + Glycerol 3-phosphate; catalyst: Glycerol-3-phosphate dehydrogenase [NAD(+)], cytoplasmic (Gpd1)
2. Eicosadienoyl-CoA + Glycerol 3-phosphate => Coenzyme A + LPA(20:2(11Z,14Z)/0:0); catalyst: Glycerol-3-phosphate acyltransferase 1, mitochondrial (Gpam)
3. Transport: LPA(20:2(11Z,14Z)/0:0) [Mitochondrial Outer Membrane] => LPA(20:2(11Z,14Z)/0:0) [Endoplasmic Reticulum Membrane]
4. Clupanodonoyl-CoA + LPA(20:2(11Z,14Z)/0:0) => Coenzyme A + PA(20:2(11Z,14Z)/22:5(7Z,10Z,13Z,16Z,19Z)); catalyst: 1-acyl-sn-glycerol-3-phosphate acyltransferase beta (Agpat2)
5. Water + PA(20:2(11Z,14Z)/22:5(7Z,10Z,13Z,16Z,19Z)) => DG(20:2(11Z,14Z)/22:5(7Z,10Z,13Z,16Z,19Z)/0:0) + Phosphate; catalyst: Phosphatidate phosphatase LPIN1 (Lpin1)
6. Tetracosanoyl-CoA + DG(20:2(11Z,14Z)/22:5(7Z,10Z,13Z,16Z,19Z)/0:0) => Coenzyme A + TG(20:2(11Z,14Z)/22:5(7Z,10Z,13Z,16Z,19Z)/24:0); catalyst: Diacylglycerol O-acyltransferase 1 (Dgat1)

## Linked pathways
Glycolysis via Dihydroxyacetone phosphate

## Proteins
Diacylglycerol O-acyltransferase 1 (Dgat1, Q9Z2A7); Glycerol-3-phosphate acyltransferase 1, mitochondrial (Gpam, Q61586); Phosphatidate phosphatase LPIN1 (Lpin1, Q91ZP3); 1-acyl-sn-glycerol-3-phosphate acyltransferase beta (Agpat2, Q8K3K7); Glycerol-3-phosphate dehydrogenase [NAD(+)], cytoplasmic (Gpd1, P13707)

## Metabolites
Clupanodonoyl-CoA; Coenzyme A; DG(20:2(11Z,14Z)/22:5(7Z,10Z,13Z,16Z,19Z)/0:0); Dihydroxyacetone phosphate; Eicosadienoyl-CoA; Glycerol 3-phosphate; Hydrogen Ion; LPA(20:2(11Z,14Z)/0:0); NAD; NADH; PA(20:2(11Z,14Z)/22:5(7Z,10Z,13Z,16Z,19Z)); Phosphate; TG(20:2(11Z,14Z)/22:5(7Z,10Z,13Z,16Z,19Z)/24:0); Tetracosanoyl-CoA; Water

## References
PMID 8944226, PMID 3027100, PMID 3755721, PMID 3015943, PMID 11792863, PMID 11138012, PMID 16141072